One subsystem of SRR22360822_bin.23 (ParkinsonLab/Chicken_microbiome), a genome-scale metabolic model of an organism or community that the file does not name: 3 reactions and 1 gene.

reaction | equation | compartment | EC | gene rule | PMID
Formate:tetrahydrofolate ligase (ADP-forming) | ATP + Tetrahydrofolate + Formate => Phosphate + ADP + 10-Formyltetrahydrofolate | cytosol | 6.3.4.3 | - | -
5,10-Methenyltetrahydrofolate 5-hydrolase(decyclizing) | H2O + 5-10-Methenyltetrahydrofolate <=> H+ + 10-Formyltetrahydrofolate | cytosol | 3.5.4.9 | k141_61894_289_1158 | -
5,10-methylenetetrahydrofolate:NADP+ oxidoreductase | NADP + 5-10-Methylenetetrahydrofolate <=> NADPH + 5-10-Methenyltetrahydrofolate | cytosol | 1.5.1.5 | k141_61894_289_1158 | -

Subsystem: formate assimilation into 5,10-methylenetetrahydrofolate